One subsystem of Lachnobacterium_bovis_C6A12_[LacbovC6A12_FD]-draft (thh32/MiMiC2), a genome-scale metabolic model of Lachnobacterium bovis C6A12: 29 reactions and 7 genes.

- 2-Phospho-D-glycerate <-> H2O + Phosphoenolpyruvate in the cytosol. 2-phospho-D-glycerate hydro-lyase (phosphoenolpyruvate-forming) (EC 4.2.1.11), encoded by scaffold00006_8074_6827. KEGG R00658; MetaNetX MNXR97932.
- H+ + ADP + Phosphoenolpyruvate -> Pyruvate + ATP in the cytosol. ATP:pyruvate 2-O-phosphotransferase (EC 2.7.1.40), encoded by scaffold00011_50514_51926. KEGG R00200; MetaNetX MNXR103371.
- H+ + Phosphoenolpyruvate + GDP -> Pyruvate + GTP in the cytosol. GTP:pyruvate 2-O-phosphotransferase (EC 2.7.1.40), encoded by scaffold00011_50514_51926. KEGG R00430; MetaNetX MNXR100460.
- H+ + Phosphoenolpyruvate + CDP -> Pyruvate + CTP in the cytosol. CTP:pyruvate 2-O-phosphotransferase (EC 2.7.1.40), encoded by scaffold00011_50514_51926. KEGG R00572; MetaNetX MNXR103373.
- CTP + D-fructose-6-phosphate -> H+ + CDP + D-fructose-1,6-bisphosphate in the cytosol. CTP:D-fructose-6-phosphate 1-phosphotransferase (EC 2.7.1.11), encoded by scaffold00009_105680_106687 or scaffold00012_74300_73422. KEGG R00767; MetaNetX MNXR106674.
- CTP + Sedoheptulose7-phosphate -> H+ + CDP + Sedoheptulose 1,7-bisphosphate in the cytosol. CTP:Sedoheptulose 7-phosphate 1-phosphotransferase (EC 2.7.1.11), encoded by scaffold00009_105680_106687 or scaffold00012_74300_73422.
- CTP + D-Tagatose 6-phosphate -> H+ + CDP + D-Tagatose 1,6-biphosphate in the cytosol. CTP:D-Tagatose 6-phosphate 1-phosphotransferase (EC 2.7.1.11), encoded by scaffold00009_105680_106687 or scaffold00012_74300_73422. KEGG R03237; MetaNetX MNXR108039.
- CTP + 6-O-phosphonato-beta-D-fructofuranose -> H+ + CDP + 1,6-di-O-phosphonato-beta-D-fructofuranose in the cytosol. CTP:D-fructose-6-phosphate 1-phosphotransferase (EC 2.7.1.11), encoded by scaffold00009_105680_106687 or scaffold00012_74300_73422.
- H+ + Phosphoenolpyruvate + UDP -> Pyruvate + UTP in the cytosol. UTP:pyruvate 2-O-phosphotransferase (EC 2.7.1.40), encoded by scaffold00011_50514_51926. KEGG R00659; MetaNetX MNXR103372.
- UTP + D-fructose-6-phosphate -> H+ + UDP + D-fructose-1,6-bisphosphate in the cytosol. UTP:D-fructose-6-phosphate 1-phosphotransferase (EC 2.7.1.11), encoded by scaffold00009_105680_106687 or scaffold00012_74300_73422. KEGG R00769; MetaNetX MNXR106676.
- UTP + Sedoheptulose7-phosphate -> H+ + UDP + Sedoheptulose 1,7-bisphosphate in the cytosol. UTP:Sedoheptulose 7-phosphate 1-phosphotransferase (EC 2.7.1.11), encoded by scaffold00009_105680_106687 or scaffold00012_74300_73422.
- UTP + D-Tagatose 6-phosphate -> H+ + UDP + D-Tagatose 1,6-biphosphate in the cytosol. UTP:D-Tagatose 6-phosphate 1-phosphotransferase (EC 2.7.1.11), encoded by scaffold00009_105680_106687 or scaffold00012_74300_73422. KEGG R03238; MetaNetX MNXR108040.
- UTP + 6-O-phosphonato-beta-D-fructofuranose -> H+ + UDP + 1,6-di-O-phosphonato-beta-D-fructofuranose in the cytosol. UTP:D-fructose-6-phosphate 1-phosphotransferase (EC 2.7.1.11), encoded by scaffold00009_105680_106687 or scaffold00012_74300_73422.
- H+ + Phosphoenolpyruvate + IDP -> Pyruvate + ITP in the cytosol. ITP:pyruvate 2-O-phosphotransferase (EC 2.7.1.40), encoded by scaffold00011_50514_51926. KEGG R00724; MetaNetX MNXR103374.
- ITP + D-fructose-6-phosphate -> H+ + IDP + D-fructose-1,6-bisphosphate in the cytosol. ITP:D-fructose-6-phosphate 1-phosphotransferase (EC 2.7.1.11), encoded by scaffold00009_105680_106687 or scaffold00012_74300_73422. KEGG R00770; MetaNetX MNXR106677.
- ITP + Sedoheptulose7-phosphate -> H+ + IDP + Sedoheptulose 1,7-bisphosphate in the cytosol. ITP:Sedoheptulose 7-phosphate 1-phosphotransferase (EC 2.7.1.11), encoded by scaffold00009_105680_106687 or scaffold00012_74300_73422.
- ITP + D-Tagatose 6-phosphate -> H+ + IDP + D-Tagatose 1,6-biphosphate in the cytosol. ITP:D-Tagatose 6-phosphate 1-phosphotransferase (EC 2.7.1.11), encoded by scaffold00009_105680_106687 or scaffold00012_74300_73422. KEGG R03239; MetaNetX MNXR108041.
- ITP + 6-O-phosphonato-beta-D-fructofuranose -> H+ + IDP + 1,6-di-O-phosphonato-beta-D-fructofuranose in the cytosol. ITP:D-fructose-6-phosphate 1-phosphotransferase (EC 2.7.1.11), encoded by scaffold00009_105680_106687 or scaffold00012_74300_73422.
- H+ + Phosphoenolpyruvate + dADP -> Pyruvate + dATP in the cytosol. dATP:pyruvate 2-O-phosphotransferase (EC 2.7.1.40), encoded by scaffold00011_50514_51926. KEGG R01138; MetaNetX MNXR97145.
- H+ + Phosphoenolpyruvate + dGDP -> Pyruvate + dGTP in the cytosol. dGTP:pyruvate 2-O-phosphotransferase (EC 2.7.1.40), encoded by scaffold00011_50514_51926. KEGG R01858; MetaNetX MNXR95613.
- H+ + Phosphoenolpyruvate + NDP -> Pyruvate + NTP in the cytosol. NTP:pyruvate O2-phosphotransferase (EC 2.7.1.40), encoded by scaffold00011_50514_51926. KEGG R02320; MetaNetX MNXR107441.
- ATP + D-fructose-6-phosphate -> H+ + ADP + D-fructose-1,6-bisphosphate in the cytosol. ATP:D-fructose-6-phosphate 1-phosphotransferase (EC 2.7.1.11), encoded by scaffold00009_105680_106687 or scaffold00012_74300_73422. KEGG R00756; MetaNetX MNXR106666.
- Phosphate + NAD + Glyceraldehyde3-phosphate <-> H+ + NADH + 1,3-Bisphospho-D-glycerate in the cytosol. D-Glyceraldehyde-3-phosphate:NAD+ oxidoreductase(phosphorylating) (EC 1.2.1.12), encoded by scaffold00010_12826_13827. KEGG R01061; MetaNetX MNXR100040.
- ATP + 3-Phosphoglycerate <-> ADP + 1,3-Bisphospho-D-glycerate in the cytosol. ATP:3-phospho-D-glycerate 1-phosphotransferase (EC 2.7.2.3), encoded by scaffold00010_13971_15179. KEGG R01512; MetaNetX MNXR102538.
- 2-Phospho-D-glycerate <-> 3-Phosphoglycerate in the cytosol. 2-Phospho-D-glycerate 2,3-phosphomutase (EC 5.4.2.12), encoded by scaffold00010_16298_17836. KEGG R01518; MetaNetX MNXR102547.
- ATP + Sedoheptulose7-phosphate -> H+ + ADP + Sedoheptulose 1,7-bisphosphate in the cytosol. ATP:Sedoheptulose 7-phosphate 1-phosphotransferase (EC 2.7.1.11), encoded by scaffold00009_105680_106687 or scaffold00012_74300_73422. KEGG R01843; MetaNetX MNXR102510.
- ATP + D-Tagatose 6-phosphate -> H+ + ADP + D-Tagatose 1,6-biphosphate in the cytosol. ATP:D-tagatose-6-phosphate 1-phosphotransferase (EC 2.7.1.11), encoded by scaffold00009_105680_106687 or scaffold00012_74300_73422. KEGG R03236; MetaNetX MNXR102509.
- 3-Phospho-D-erythronate <-> H2O + Phosphoenol-4-deoxy-3-tetrulosonate in the cytosol. 3-Phospho-D-erythronate hydro-lyase (EC 4.2.1.11), encoded by scaffold00006_8074_6827. KEGG R04206; MetaNetX MNXR108733.
- ATP + 6-O-phosphonato-beta-D-fructofuranose -> H+ + ADP + 1,6-di-O-phosphonato-beta-D-fructofuranose in the cytosol. ATP:D-fructose-6-phosphate 1-phosphotransferase (EC 2.7.1.11), encoded by scaffold00009_105680_106687 or scaffold00012_74300_73422.

Subsystem: glycolysis III (from glucose)